Reactions with no subsystem in an organism or community that the file does not name (part 5 of 9)
Subsystem of Model Exported from COBRA Toolbox (pwendering/COMMIT), a genome-scale metabolic model of an organism or community that the file does not name. It holds 1764 reactions and 970 genes.

754. MNXR113514_c
   Pyruvate + L-Aspartate 4-semialdehyde -> H+ + H2O + (2S,4S)-4-hydroxy-2,3,4,5-tetrahydrodipicolinate  (cytosol)
   Genes: Soil761|Soil761.peg.1155 or Soil761|Soil761.peg.2854 or Soil761|Soil761.peg.4463

755. MNXR95618_c
   L-Alanine + Glyoxylate <-> Pyruvate + Glycine  (cytosol)
   Genes: Soil761|Soil761.peg.500

756. MNXR116976_c
   Ubiquinone + H2O + Pyruvate -> CO2 + Ubiquinol + Acetate  (cytosol)
   Genes: Soil761|Soil761.peg.1554 or Soil761|Soil761.peg.2209 or Soil761|Soil761.peg.3944

757. MNXR113546_c
   Pyruvate + L-Tryptophan <-> Indolepyruvate C11H8NO3 + L-Alanine  (cytosol)
   Genes: Soil761|Soil761.peg.1182 or Soil761|Soil761.peg.2429 or Soil761|Soil761.peg.4445

758. MNXR104947_c
   2-Oxoglutarate + L-Tryptophan <-> Indolepyruvate C11H8NO3 + L-Glutamate  (cytosol)
   Genes: Soil761|Soil761.peg.1871 or Soil761|Soil761.peg.3031 or Soil761|Soil761.peg.4331

759. MNXR102221_c
   N2-Acetyl-L-ornithine + L-Glutamate <-> N-Acetyl-L-glutamate + Ornithine  (cytosol)
   Genes: Soil761|Soil761.peg.206 or Soil761|Soil761.peg.4662

760. MNXR102137_c
   Carbamoyl phosphate + Ornithine <-> H+ + L-Citrulline + Phosphate  (cytosol)
   Genes: Soil761|Soil761.peg.4659

761. MNXR138060_c
   L-Citrulline + ATP + L-Aspartate -> H+ + Diphosphate + AMP + N(omega)-(L-Arginino)succinate  (cytosol)
   Genes: Soil761|Soil761.peg.4657

762. MNXR95949_c
   L-Citrulline + ATP + L-Aspartate -> H+ + Diphosphate + AMP + L Argininosuccinate  (cytosol)
   Genes: Soil761|Soil761.peg.4657

763. MNXR141914_c
   ATP + L-Aspartate + Citrulline <-> 2 H+ + Diphosphate + AMP + L Argininosuccinate  (cytosol)
   Genes: Soil761|Soil761.peg.4657

764. MNXR141874_c
   Carbamoyl phosphate + Ornithine -> H+ + Phosphate + Citrulline  (cytosol)
   Genes: Soil761|Soil761.peg.4659

765. MNXR102220_c
   2-Oxoglutarate + Ornithine <-> L-Glutamate 5-semialdehyde + 2 L-Glutamate  (cytosol)
   Genes: Soil761|Soil761.peg.4660 or Soil761|Soil761.peg.2315

766. MNXR138701_c
   2-Oxoglutarate + L-Phenylalanine <-> L-Glutamate + Phenylpyruvate  (cytosol)
   Genes: Soil761|Soil761.peg.1871 or Soil761|Soil761.peg.3023 or Soil761|Soil761.peg.3744 or Soil761|Soil761.peg.4331

767. MNXR105000_c
   2-Oxoglutarate + L-Tyrosine <-> 3-(4-Hydroxyphenyl)pyruvate + L-Glutamate  (cytosol)
   Genes: Soil761|Soil761.peg.3023 or Soil761|Soil761.peg.3744 or Soil761|Soil761.peg.4331

768. MNXR96230_c
   L-Valine + 2-Oxoglutarate <-> 3-Methyl-2-oxobutanoate + L-Glutamate  (cytosol)
   Genes: Soil761|Soil761.peg.273

769. MNXR102173_c
   Coenzyme A + 3-Methyl-2-oxobutanoate + Nicotinamide adenine dinucleotide -> Nicotinamide adenine dinucleotide - reduced + CO2 + Isobutyryl-CoA  (cytosol)
   Genes: Soil761|Soil761.peg.4366 or (Soil761|Soil761.peg.2235 and Soil761|Soil761.peg.4296)

770. MNXR95362_c
   O2 + 2 Isobutyryl-CoA -> 2 H2O + 2 2-Methylprop-2-enoyl-CoA  (cytosol)
   Genes: Soil761|Soil761.peg.4362 or Soil761|Soil761.peg.714

771. MNXR138263_c
   H2O + 2-Methylprop-2-enoyl-CoA -> (S)-3-Hydroxyisobutyryl-CoA  (cytosol)

772. MNXR137943_c
   H2O + (S)-3-Hydroxyisobutyryl-CoA -> H+ + Coenzyme A + 3-Hydroxy-2-methylpropanoate  (cytosol)

773. MNXR100633_c
   3-Hydroxy-2-methylpropanoate + Nicotinamide adenine dinucleotide -> H+ + Nicotinamide adenine dinucleotide - reduced + (S)-Methylmalonate semialdehyde  (cytosol)
   Genes: Soil761|Soil761.peg.1630 or Soil761|Soil761.peg.4528

774. MNXR101666_c
   Coenzyme A + Nicotinamide adenine dinucleotide + (S)-Methylmalonate semialdehyde -> Nicotinamide adenine dinucleotide - reduced + CO2 + Propanoyl-CoA  (cytosol)
   Genes: Soil761|Soil761.peg.3871

775. MNXR101664_c
   Coenzyme A + Nicotinamide adenine dinucleotide + Propanal <-> H+ + Nicotinamide adenine dinucleotide - reduced + Propanoyl-CoA  (cytosol)
   Genes: Soil761|Soil761.peg.3871

776. MNXR103100_c
   ATP + Bicarbonate + Propanoyl-CoA -> H+ + ADP + (S)-Methylmalonyl-CoA + Phosphate  (cytosol)
   Genes: Soil761|Soil761.peg.2696 or Soil761|Soil761.peg.4363 or Soil761|Soil761.peg.4364

777. MNXR106756_c
   Pyruvate + (S)-Methylmalonyl-CoA <-> Oxaloacetate + Propanoyl-CoA  (cytosol)
   Genes: Soil761|Soil761.peg.4235

778. MNXR103099_c
   ATP + Oxaloacetate -> CO2 + ADP + Phosphoenolpyruvate  (cytosol)
   Genes: Soil761|Soil761.peg.3991

779. MNXR97932_c
   D-Glycerate 2-phosphate <-> H2O + Phosphoenolpyruvate  (cytosol)
   Genes: Soil761|Soil761.peg.2599

780. MNXR103096_c
   CO2 + H2O + Phosphoenolpyruvate -> H+ + Oxaloacetate + Phosphate  (cytosol)
   Genes: Soil761|Soil761.peg.1534

781. MNXR97508_c
   H+ + Flavin adenine dinucleotide oxidized + L-Malate <-> Flavin adenine dinucleotide reduced + Oxaloacetate  (cytosol)
   Genes: Soil761|Soil761.peg.295

782. MNXR138584_c
   H2O + Oxaloacetate + Propanoyl-CoA -> H+ + Coenzyme A + 2 Methylcitrate  (cytosol)
   Genes: Soil761|Soil761.peg.4209 or Soil761|Soil761.peg.3245

783. MNXR138581_c
   2 Methylcitrate <-> cis 2 Methylaconitate + H2O  (cytosol)
   Genes: Soil761|Soil761.peg.3243 or Soil761|Soil761.peg.4211

784. MNXR138612_c
   Methylisocitrate <-> cis 2 Methylaconitate + H2O  (cytosol)
   Genes: Soil761|Soil761.peg.2722

785. MNXR101413_c
   (2S,3S)-2-methylcitrate <-> cis 2 Methylaconitate + H2O  (cytosol)
   Genes: Soil761|Soil761.peg.4211 or Soil761|Soil761.peg.3243

786. MNXR114562_c
   2-Methyl-trans-aconitate <-> cis 2 Methylaconitate  (cytosol)
   Genes: Soil761|Soil761.peg.1496 or Soil761|Soil761.peg.1490

787. MNXR139863_c
   2 Methylcitrate <-> H2O + 2-Methyl-trans-aconitate  (cytosol)
   Genes: Soil761|Soil761.peg.2722

788. MNXR107146_c
   Oxaloacetate + Pretyrosine <-> L-Aspartate + Prephenate  (cytosol)
   Genes: Soil761|Soil761.peg.1864 or Soil761|Soil761.peg.1182 or Soil761|Soil761.peg.2429

789. MNXR95495_c
   IMP + L-Aspartate + GTP -> 2 H+ + GDP + N6-(1,2-Dicarboxyethyl)-AMP + Phosphate  (cytosol)
   Genes: Soil761|Soil761.peg.1603

790. MNXR96059_c
   H2O + ATP + L-Glutamine + L-Aspartate -> H+ + Diphosphate + AMP + L-Asparagine + L-Glutamate  (cytosol)
   Genes: Soil761|Soil761.peg.2175

791. MNXR138654_c
   Formamide + L-Glutamate -> H2O + N Formimino L glutamate  (cytosol)
   Genes: Soil761|Soil761.peg.1663

792. MNXR138654_c
   H2O + N Formimino L glutamate -> Formamide + 2 L-Glutamate  (cytosol)
   Genes: Soil761|Soil761.peg.1663

793. MNXR100136_c
   H2O + Reduced glutathione <-> Cys-Gly + L-Glutamate  (cytosol)
   Genes: Soil761|Soil761.peg.1911

794. MNXR139015_c
   ATP + L-Glutamate + Tetrahydrofolate <-> H+ + ADP + Phosphate + THF L glutamate  (cytosol)
   Genes: Soil761|Soil761.peg.979 and Soil761|Soil761.peg.979

795. MNXR139015_c
   ATP + 5,6,7,8-Tetrahydrofolate + 2 L-Glutamate <-> ADP + Phosphate + THF L glutamate  (cytosol)
   Genes: Soil761|Soil761.peg.979

796. MNXR140043_c
   ATP + 7,8-dihydropteroate + L-Glutamate -> H+ + 7,8-Dihydrofolate + ADP + Phosphate  (cytosol)
   Genes: Soil761|Soil761.peg.979

797. MNXR100107_c
   L-Glutamine + 2 β-D-fructofuranose 6-phosphate <-> D-Glucosamine 6-phosphate + 2 L-Glutamate  (cytosol)
   Genes: Soil761|Soil761.peg.2179

798. MNXR102526_c
   D-Glucosamine 1-phosphate <-> D-Glucosamine 6-phosphate  (cytosol)

799. MNXR126234_c
   2-Oxoglutarate + L-Phenylalanine <-> 3-phenyl-2-oxopropanoate + 2 L-Glutamate  (cytosol)
   Genes: Soil761|Soil761.peg.3744 or Soil761|Soil761.peg.3272 or Soil761|Soil761.peg.1182 or Soil761|Soil761.peg.2429 or Soil761|Soil761.peg.1864 or Soil761|Soil761.peg.4445

800. MNXR126086_c
   H+ + Prephenate <-> CO2 + 3-phenyl-2-oxopropanoate + H2O  (cytosol)
   Genes: Soil761|Soil761.peg.1357

801. MNXR107070_c
   methylamine + 2 L-Glutamate <-> 2 Ammonium + N-methyl-L-glutamate  (cytosol)
   Genes: Soil761|Soil761.peg.1312 or Soil761|Soil761.peg.1311 or Soil761|Soil761.peg.1310

802. MNXR116058_c
   H2O + N-methyl-L-glutamate + Acceptor -> Formaldehyde + 2 L-Glutamate + Donor-H2  (cytosol)
   Genes: Soil761|Soil761.peg.1347 or Soil761|Soil761.peg.1345

803. MNXR122418_c
   Hydrogen peroxide + Donor-H2 -> 2 H2O + Acceptor  (cytosol)
   Genes: Soil761|Soil761.peg.1165

804. MNXR115944_c
   Glycolate + Acceptor -> Glyoxylate + Donor-H2  (cytosol)
   Genes: Soil761|Soil761.peg.2881 or Soil761|Soil761.peg.3121 or Soil761|Soil761.peg.4587

805. MNXR123878_c
   L-selenocysteine + Donor-H2 -> 2 H+ + L-Alanine + 2 Selenide + Acceptor  (cytosol)
   Genes: Soil761|Soil761.peg.401 or Soil761|Soil761.peg.2673

806. MNXR95687_c
   H2O + L-Alanine + Nicotinamide adenine dinucleotide -> H+ + Nicotinamide adenine dinucleotide - reduced + Ammonium + Pyruvate  (cytosol)
   Genes: Soil761|Soil761.peg.188 or Soil761|Soil761.peg.1881

807. MNXR109738_c
   Pyruvate + Taurine <-> L-Alanine + sulfoacetaldehyde  (cytosol)
   Genes: Soil761|Soil761.peg.203

808. MNXR141984_c
   ATP + L-Alanine + UDP MurNAc -> H+ + ADP + Phosphate + UDP-N-acetylmuramoyl-L-alanine  (cytosol)
   Genes: Soil761|Soil761.peg.4260

809. MNXR105217_c
   L-Valine + Pyruvate <-> 3-Methyl-2-oxobutanoate + L-Alanine  (cytosol)
   Genes: Soil761|Soil761.peg.3041 or Soil761|Soil761.peg.1809

810. MNXR114962_c
   H+ + 3-Methyl-2-oxobutanoate + BCAA-dehydrogenase-lipoyl <-> BCAA-dehydrogenase-2MP-DH-lipoyl + CO2  (cytosol)
   Genes: Soil761|Soil761.peg.1866 or Soil761|Soil761.peg.2233 or Soil761|Soil761.peg.3114 or Soil761|Soil761.peg.3115 or Soil761|Soil761.peg.4367

811. MNXR115069_c
   Isobutyryl-CoA + BCAA-dehydrogenase-DH-lipoyl <-> BCAA-dehydrogenase-2MP-DH-lipoyl + Coenzyme A  (cytosol)
   Genes: Soil761|Soil761.peg.3239 or Soil761|Soil761.peg.4295 or Soil761|Soil761.peg.4366

812. MNXR139957_c
   H2O + 3-Methyl-2-oxobutanoate + a 5,10-methylenetetrahydrofolate <-> 2-Dehydropantoate + Tetrahydrofolate  (cytosol)
   Genes: Soil761|Soil761.peg.4278

813. MNXR140084_c
   L-Serine + Tetrahydrofolate <-> H2O + Glycine + a 5,10-methylenetetrahydrofolate  (cytosol)
   Genes: Soil761|Soil761.peg.1348 or Soil761|Soil761.peg.2565 or Soil761|Soil761.peg.4196

814. MNXR140064_c
   Glycine + Nicotinamide adenine dinucleotide + Tetrahydrofolate <-> Nicotinamide adenine dinucleotide - reduced + CO2 + 2 Ammonium + a 5,10-methylenetetrahydrofolate  (cytosol)
   Genes: Soil761|Soil761.peg.4190 or Soil761|Soil761.peg.4192 or Soil761|Soil761.peg.4193 or Soil761|Soil761.peg.4194 or Soil761|Soil761.peg.4611 or Soil761|Soil761.peg.4686

815. MNXR114983_c
   H+ + Nicotinamide adenine dinucleotide - reduced + a 5,10-methylenetetrahydrofolate -> Nicotinamide adenine dinucleotide + a 5-methyltetrahydrofolate  (cytosol)
   Genes: Soil761|Soil761.peg.947

816. MNXR140088_c
   L-Homocysteine + a 5-methyltetrahydrofolate -> L-Methionine + Tetrahydrofolate  (cytosol)
   Genes: Soil761|Soil761.peg.1447

817. MNXR140119_c
   Nicotinamide adenine dinucleotide phosphate + a 5,10-methylenetetrahydrofolate <-> 5,10-Methenyltetrahydrofolate + Nicotinamide adenine dinucleotide phosphate - reduced  (cytosol)
   Genes: Soil761|Soil761.peg.1247 or Soil761|Soil761.peg.2566

818. MNXR101749_c
   5,10-Methylenetetrahydrofolate + Nicotinamide adenine dinucleotide phosphate <-> 5,10-Methenyltetrahydrofolate + Nicotinamide adenine dinucleotide phosphate - reduced  (cytosol)
   Genes: Soil761|Soil761.peg.1247 or Soil761|Soil761.peg.2566

819. MNXR140117_c
   H2O + 5,10-Methenyltetrahydrofolate <-> H+ + FORMYL-THF-GLU-N  (cytosol)
   Genes: Soil761|Soil761.peg.1247 or Soil761|Soil761.peg.2566

820. MNXR140056_c
   H2O + FORMYL-THF-GLU-N -> H+ + Formate + Tetrahydrofolate  (cytosol)
   Genes: Soil761|Soil761.peg.1244 or Soil761|Soil761.peg.1342 or Soil761|Soil761.peg.2564

821. MNXR123169_c
   H+ + Formate + Acceptor -> CO2 + Donor-H2  (cytosol)
   Genes: Soil761|Soil761.peg.1254 or Soil761|Soil761.peg.4034

822. MNXR116083_c
   H+ + Nicotinamide adenine dinucleotide phosphate - reduced + Acceptor <-> Nicotinamide adenine dinucleotide phosphate + Donor-H2  (cytosol)
   Genes: Soil761|Soil761.peg.336 or Soil761|Soil761.peg.3839

823. MNXR115763_c
   Choline + Acceptor <-> Betaine aldehyde + Donor-H2  (cytosol)
   Genes: Soil761|Soil761.peg.1434

824. MNXR115885_c
   H+ + 2 a menaquinone + Formate -> CO2 + 2 a menaquinol  (cytosol)
   Genes: Soil761|Soil761.peg.562 or Soil761|Soil761.peg.563

825. MNXR117388_c
   O2 + 4 a menaquinol -> 4 a menaquinone + 2 H2O  (cytosol)
   Genes: Soil761|Soil761.peg.759 or Soil761|Soil761.peg.761 or Soil761|Soil761.peg.2095 or Soil761|Soil761.peg.2096

826. MNXR119578_c
   a menaquinone + Glycerol 3-phosphate -> a menaquinol + Dihydroxyacetone phosphate  (cytosol)
   Genes: Soil761|Soil761.peg.798

827. MNXR104918_c
   Dihydroxyacetone phosphate <-> Glyceraldehyde 3-phosphate  (cytosol)
   Genes: Soil761|Soil761.peg.3877 or Soil761|Soil761.peg.640

828. MNXR104868_c
   Alpha-D-Ribose 5-phosphate + D-Xylulose 5-phosphate <-> Sedoheptulose 7-phosphate + Glyceraldehyde 3-phosphate  (cytosol)
   Genes: Soil761|Soil761.peg.3336 or Soil761|Soil761.peg.3337 or Soil761|Soil761.peg.648 or (Soil761|Soil761.peg.3336 and Soil761|Soil761.peg.3337)

829. MNXR102510_c
   Sedoheptulose 7-phosphate + ATP <-> H+ + Sedoheptulose 1 7 bisphosphate + ADP  (cytosol)
   Genes: Soil761|Soil761.peg.3738 or Soil761|Soil761.peg.413

830. MNXR99461_c
   Sedoheptulose 1 7 bisphosphate <-> D-Erythrose 4-phosphate + Dihydroxyacetone phosphate  (cytosol)
   Genes: Soil761|Soil761.peg.4526 or Soil761|Soil761.peg.1609

831. MNXR104869_c
   D-Xylulose 5-phosphate + D-Erythrose 4-phosphate -> Glyceraldehyde 3-phosphate + β-D-fructofuranose 6-phosphate  (cytosol)
   Genes: Soil761|Soil761.peg.648

832. MNXR103369_c
   D-Ribulose 5-phosphate + L-Glutamine + Glyceraldehyde 3-phosphate -> H+ + Pyridoxal 5'-phosphate + 3 H2O + L-Glutamate + Phosphate  (cytosol)
   Genes: Soil761|Soil761.peg.847 or Soil761|Soil761.peg.852

833. MNXR107118_c
   2-Oxoglutarate + Taurine <-> sulfoacetaldehyde + 2 L-Glutamate  (cytosol)
   Genes: Soil761|Soil761.peg.2315 or Soil761|Soil761.peg.203

834. MNXR97074_c
   2-Oxoglutarate + L-2,4-diaminobutanoate <-> L-Aspartate 4-semialdehyde + 2 L-Glutamate  (cytosol)
   Genes: Soil761|Soil761.peg.4660 or Soil761|Soil761.peg.2315 or Soil761|Soil761.peg.203

835. MNXR100735_c
   L-Homoserine + Nicotinamide adenine dinucleotide <-> H+ + Nicotinamide adenine dinucleotide - reduced + L-Aspartate 4-semialdehyde  (cytosol)
   Genes: Soil761|Soil761.peg.366

836. MNXR100734_c
   L-Homoserine + Nicotinamide adenine dinucleotide phosphate <-> H+ + L-Aspartate 4-semialdehyde + Nicotinamide adenine dinucleotide phosphate - reduced  (cytosol)
   Genes: Soil761|Soil761.peg.2520 or Soil761|Soil761.peg.366

837. MNXR115966_c
   H+ + L-Aspartate 4-semialdehyde + NAD(P)H -> L-Homoserine + NAD(P)+  (cytosol)
   Genes: Soil761|Soil761.peg.366

838. MNXR122475_c
   H2O + 2 5 Dioxopentanoate + NAD(P)+ -> 2 H+ + 2-Oxoglutarate + NAD(P)H  (cytosol)
   Genes: Soil761|Soil761.peg.1979

839. MNXR115703_c
   2 H+ + anthraniloyl-CoA + O2 + 2 NAD(P)H -> 2-amino-5-oxocyclohex-1-enecarboxyl-CoA + H2O + 2 NAD(P)+  (cytosol)
   Genes: Soil761|Soil761.peg.336

840. MNXR117383_c
   L-RHAMNOFURANOSE + NAD(P)+ -> H+ + L-rhamnono-1,4-lactone + NAD(P)H  (cytosol)
   Genes: Soil761|Soil761.peg.3490

841. MNXR114918_c
   3 H+ + 2 3 Hydroxyanthranilate + O2 + NAD(P)H -> CO2 + 2 Ammonium + Catechol + NAD(P)+  (cytosol)
   Genes: Soil761|Soil761.peg.3133

842. MNXR121649_c
   Hydroxymethylglutathione + NAD(P)+ -> H+ + S-Formylglutathione + NAD(P)H  (cytosol)
   Genes: Soil761|Soil761.peg.2904

843. MNXR118956_c
   2 D-Glucose 6-phosphate + NAD(P)+ <-> H+ + 6-phospho-D-glucono-1,5-lactone + NAD(P)H  (cytosol)
   Genes: Soil761|Soil761.peg.645

844. MNXR114898_c
   H+ + 6-Phospho-2-dehydro-D-gluconate + NAD(P)H -> 6-Phospho-D-gluconate + NAD(P)+  (cytosol)
   Genes: Soil761|Soil761.peg.282 or Soil761|Soil761.peg.1470

845. MNXR117346_c
   H+ + 2,5-didehydro-D-gluconate + NAD(P)H <-> 2-keto-L-gulonate + NAD(P)+  (cytosol)
   Genes: Soil761|Soil761.peg.3971 or Soil761|Soil761.peg.4534 or Soil761|Soil761.peg.800 or Soil761|Soil761.peg.4541 or Soil761|Soil761.peg.2144

846. MNXR100389_c
   6-Phospho-D-gluconate + Nicotinamide adenine dinucleotide phosphate -> CO2 + D-Ribulose 5-phosphate + Nicotinamide adenine dinucleotide phosphate - reduced  (cytosol)
   Genes: Soil761|Soil761.peg.1031 or Soil761|Soil761.peg.1738

847. MNXR97178_c
   D-Ribulose 5-phosphate -> H+ + 3,4-dihydroxy-2-butanone 4-phosphate + Formate  (cytosol)
   Genes: Soil761|Soil761.peg.2764

848. MNXR97501_c
   3,4-dihydroxy-2-butanone 4-phosphate + 4-(1-D-Ribitylamino)-5-aminouracil -> H+ + 6,7-Dimethyl-8-(1-D-ribityl)lumazine + 2 H2O + Phosphate  (cytosol)
   Genes: Soil761|Soil761.peg.2765

849. MNXR103430_c
   H+ + 2 6,7-Dimethyl-8-(1-D-ribityl)lumazine -> Riboflavin + 4-(1-D-Ribitylamino)-5-aminouracil  (cytosol)
   Genes: Soil761|Soil761.peg.2762

850. MNXR103429_c
   Riboflavin + ATP -> H+ + FMN + ADP  (cytosol)
   Genes: Soil761|Soil761.peg.4327 or Soil761|Soil761.peg.721

851. MNXR95393_c
   FMN + H2O -> Riboflavin + Phosphate  (cytosol)
   Genes: Soil761|Soil761.peg.2102

852. MNXR95501_c
   H+ + FMN + ATP -> Diphosphate + Flavin adenine dinucleotide oxidized  (cytosol)
   Genes: Soil761|Soil761.peg.4327

853. MNXR99607_c
   2 H+ + Nicotinamide adenine dinucleotide - reduced + FMN -> Reduced FMN + Nicotinamide adenine dinucleotide  (cytosol)
   Genes: Soil761|Soil761.peg.1785

854. MNXR99597_c
   Reduced FMN + Nicotinamide adenine dinucleotide phosphate -> H+ + FMN + Nicotinamide adenine dinucleotide phosphate - reduced  (cytosol)
   Genes: Soil761|Soil761.peg.1176

855. MNXR115881_c
   2 H+ + FMN + NAD(P)H -> Reduced FMN + NAD(P)+  (cytosol)
   Genes: Soil761|Soil761.peg.1785

856. MNXR106403_c
   Formate + Nicotinamide adenine dinucleotide phosphate <-> CO2 + Nicotinamide adenine dinucleotide phosphate - reduced  (cytosol)
   Genes: Soil761|Soil761.peg.2691 or Soil761|Soil761.peg.3284 or Soil761|Soil761.peg.2779

857. MNXR104083_c
   D-Ribulose 5-phosphate <-> D-Xylulose 5-phosphate  (cytosol)
   Genes: Soil761|Soil761.peg.2760

858. MNXR107093_c
   D-Xylulose 5-phosphate + Phosphate -> H2O + Acetyl phosphate + Glyceraldehyde 3-phosphate  (cytosol)
   Genes: Soil761|Soil761.peg.3442

859. MNXR104715_c
   Sedoheptulose 7-phosphate + Glyceraldehyde 3-phosphate -> D-Erythrose 4-phosphate + β-D-fructofuranose 6-phosphate  (cytosol)
   Genes: Soil761|Soil761.peg.647

860. MNXR102535_c
   D-Glucose 6-phosphate <-> β-D-fructofuranose 6-phosphate  (cytosol)
   Genes: Soil761|Soil761.peg.646

861. MNXR115892_c
   2 β-D-fructofuranose 6-phosphate + Phosphate -> H2O + D-Erythrose 4-phosphate + Acetyl phosphate  (cytosol)
   Genes: Soil761|Soil761.peg.3442

862. MNXR138698_c
   ATP + 2 β-D-fructofuranose 6-phosphate -> H+ + ADP + beta-D-Fructose 1,6-bisphosphate  (cytosol)
   Genes: Soil761|Soil761.peg.413 or Soil761|Soil761.peg.3738

863. MNXR138109_c
   H2O + beta-D-Fructose 1,6-bisphosphate -> 2 β-D-fructofuranose 6-phosphate + Phosphate  (cytosol)
   Genes: Soil761|Soil761.peg.2634

864. MNXR116180_c
   hexulose 6-phosphate <-> 2 β-D-fructofuranose 6-phosphate  (cytosol)
   Genes: Soil761|Soil761.peg.1239 or Soil761|Soil761.peg.1240

865. MNXR101311_c
   Nicotinamide adenine dinucleotide + D-Mannitol 1-phosphate <-> H+ + Nicotinamide adenine dinucleotide - reduced + 2 β-D-fructofuranose 6-phosphate  (cytosol)
   Genes: Soil761|Soil761.peg.1888

866. MNXR139083_c
   Diphosphate + 2 β-D-fructofuranose 6-phosphate <-> H+ + Phosphate + beta-D-Fructose 1,6-bisphosphate  (cytosol)
   Genes: Soil761|Soil761.peg.3738 or Soil761|Soil761.peg.413

867. MNXR138345_c
   beta-D-Fructose 1,6-bisphosphate <-> Glyceraldehyde 3-phosphate + Dihydroxyacetone phosphate  (cytosol)
   Genes: Soil761|Soil761.peg.1609

868. MNXR106811_c
   H2O + Nicotinamide adenine dinucleotide phosphate + Glyceraldehyde 3-phosphate -> 2 H+ + 3-Phospho-D-glycerate + Nicotinamide adenine dinucleotide phosphate - reduced  (cytosol)
   Genes: Soil761|Soil761.peg.4097 or Soil761|Soil761.peg.1433 or Soil761|Soil761.peg.1361 or Soil761|Soil761.peg.3559 or Soil761|Soil761.peg.1365 or Soil761|Soil761.peg.4640 or Soil761|Soil761.peg.2314 or Soil761|Soil761.peg.2656 or Soil761|Soil761.peg.4062 or Soil761|Soil761.peg.2519 or Soil761|Soil761.peg.3233

869. MNXR102547_c
   D-Glycerate 2-phosphate <-> 3-Phospho-D-glycerate  (cytosol)
   Genes: Soil761|Soil761.peg.1858 or Soil761|Soil761.peg.3386 or Soil761|Soil761.peg.3957

870. MNXR119409_c
   a [protein]-L-histidine + 2,3-diphospho-D-glycerate <-> 3-Phospho-D-glycerate + a [protein]-Nπ-phospho-L-histidine  (cytosol)
   Genes: Soil761|Soil761.peg.593

871. MNXR119408_c
   D-Glycerate 2-phosphate + a [protein]-Nπ-phospho-L-histidine <-> a [protein]-L-histidine + 2,3-diphospho-D-glycerate  (cytosol)
   Genes: Soil761|Soil761.peg.593

872. MNXR107678_c
   D Mannitol + Protein N(pi)-phospho-L-histidine <-> a [protein]-L-histidine + D-Mannitol 1-phosphate  (cytosol)
   Genes: Soil761|Soil761.peg.1887

873. MNXR139186_c
   Protein N(pi)-phospho-L-histidine + 2 D-Fructose <-> D-Fructose 1-phosphate + a [protein]-L-histidine  (cytosol)
   Genes: Soil761|Soil761.peg.4512

874. MNXR99652_c
   D-Fructose 1-phosphate + ATP -> H+ + D-Fructose 1,6-bisphosphate + ADP  (cytosol)
   Genes: Soil761|Soil761.peg.4511

875. MNXR114174_c
   H2O + Glyceraldehyde 3-phosphate + Nicotinamide adenine dinucleotide -> 2 H+ + Nicotinamide adenine dinucleotide - reduced + 3-Phospho-D-glycerate  (cytosol)
   Genes: Soil761|Soil761.peg.4097 or Soil761|Soil761.peg.1433 or Soil761|Soil761.peg.1361 or Soil761|Soil761.peg.3559 or Soil761|Soil761.peg.1365 or Soil761|Soil761.peg.4640 or Soil761|Soil761.peg.2314 or Soil761|Soil761.peg.2656 or Soil761|Soil761.peg.4062 or Soil761|Soil761.peg.2519 or Soil761|Soil761.peg.3233

876. MNXR134275_c
   DKHP <-> Malonate semialdehyde + Dihydroxyacetone phosphate  (cytosol)
   Genes: Soil761|Soil761.peg.3873

877. MNXR101737_c
   H+ + Malonate semialdehyde + Nicotinamide adenine dinucleotide phosphate - reduced -> Nicotinamide adenine dinucleotide phosphate + 3-hydroxypropanoate  (cytosol)
   Genes: Soil761|Soil761.peg.3265 or Soil761|Soil761.peg.3468

878. MNXR112719_c
   Coenzyme A + ATP + 3-hydroxypropanoate -> Diphosphate + 3 Hydroxypropanoyl CoA + AMP  (cytosol)
   Genes: Soil761|Soil761.peg.1945

879. MNXR100691_c
   3 Hydroxypropanoyl CoA <-> H2O + Acrylyl CoA  (cytosol)
   Genes: Soil761|Soil761.peg.2731 or Soil761|Soil761.peg.2047 or Soil761|Soil761.peg.1629 or Soil761|Soil761.peg.3246 or Soil761|Soil761.peg.2159 or Soil761|Soil761.peg.211

880. MNXR116626_c
   2 H2O + Acrylyl CoA -> H+ + Coenzyme A + 3-hydroxypropanoate  (cytosol)
   Genes: Soil761|Soil761.peg.1629 or Soil761|Soil761.peg.3246

881. MNXR139177_c
   3 Hydroxypropanoyl CoA + ADP + Phosphate <-> Coenzyme A + ATP + 3-hydroxypropanoate  (cytosol)
   Genes: Soil761|Soil761.peg.4313

882. MNXR102415_c
   H+ + Nicotinamide adenine dinucleotide phosphate - reduced + Acrylyl CoA -> Nicotinamide adenine dinucleotide phosphate + Propanoyl-CoA  (cytosol)
   Genes: Soil761|Soil761.peg.4678 or Soil761|Soil761.peg.2324 or Soil761|Soil761.peg.1945

883. MNXR102416_c
   Propanoyl-CoA + Phosphate -> Coenzyme A + Propanoyl phosphate  (cytosol)
   Genes: Soil761|Soil761.peg.2063

884. MNXR95897_c
   Propanoyl phosphate + ADP <-> Propionate (n-C3:0) + ATP  (cytosol)
   Genes: Soil761|Soil761.peg.2071

885. MNXR95222_c
   Coenzyme A + Propionate (n-C3:0) + ATP -> Diphosphate + AMP + Propanoyl-CoA  (cytosol)
   Genes: Soil761|Soil761.peg.1945 or Soil761|Soil761.peg.2111 or Soil761|Soil761.peg.4213

886. MNXR101662_c
   Coenzyme A + 3 Oxo 2 methylpropanoate + Nicotinamide adenine dinucleotide <-> Nicotinamide adenine dinucleotide - reduced + CO2 + Propanoyl-CoA  (cytosol)
   Genes: Soil761|Soil761.peg.3871 or Soil761|Soil761.peg.4417

887. MNXR106752_c
   Coenzyme A + ATP + Propionate <-> ADP + Propanoyl-CoA + Phosphate  (cytosol)
   Genes: Soil761|Soil761.peg.2111 or Soil761|Soil761.peg.4213 or Soil761|Soil761.peg.1945

888. MNXR119750_c
   O2 + Propanoyl-CoA -> Hydrogen peroxide + Acrylyl CoA  (cytosol)
   Genes: Soil761|Soil761.peg.210 or Soil761|Soil761.peg.1537 or Soil761|Soil761.peg.2356 or Soil761|Soil761.peg.3240 or Soil761|Soil761.peg.3289 or Soil761|Soil761.peg.4387 or Soil761|Soil761.peg.4538

889. MNXR113527_c
   H+ + Nicotinamide adenine dinucleotide - reduced + Acrylyl CoA -> Nicotinamide adenine dinucleotide + Propanoyl-CoA  (cytosol)
   Genes: Soil761|Soil761.peg.1198

890. MNXR121603_c
   H2O + Glyoxylate + Propanoyl-CoA -> H+ + Coenzyme A + (2R,3S)-3-methylmalate  (cytosol)
   Genes: Soil761|Soil761.peg.4358

891. MNXR106779_c
   (2R,3S)-3-methylmalate + Nicotinamide adenine dinucleotide -> Nicotinamide adenine dinucleotide - reduced + CO2 + 2-Oxobutanoate  (cytosol)
   Genes: Soil761|Soil761.peg.274 or Soil761|Soil761.peg.3234

892. MNXR102133_c
   Coenzyme A + 2-Oxobutanoate + Nicotinamide adenine dinucleotide -> Nicotinamide adenine dinucleotide - reduced + CO2 + Propanoyl-CoA  (cytosol)
   Genes: Soil761|Soil761.peg.4366

893. MNXR101417_c
   H2O + Oxaloacetate + Propanoyl-CoA <-> H+ + Coenzyme A + (2S,3S)-2-methylcitrate  (cytosol)
   Genes: Soil761|Soil761.peg.4209 or Soil761|Soil761.peg.3245

894. MNXR139020_c
   (S)-2-hydroxybutanoate + Nicotinamide adenine dinucleotide <-> H+ + Nicotinamide adenine dinucleotide - reduced + 2-Oxobutanoate  (cytosol)
   Genes: Soil761|Soil761.peg.1910

895. MNXR104315_c
   H2O + L-selenocystathionine <-> 2 Ammonium + 2-Oxobutanoate + L-selenocysteine  (cytosol)
   Genes: Soil761|Soil761.peg.2352

896. MNXR104634_c
   L-selenocysteine + O-Succinyl-L-homoserine <-> Succinate + L-selenocystathionine  (cytosol)
   Genes: Soil761|Soil761.peg.2352

897. MNXR104317_c
   seleno-L-homocysteine + L-Serine <-> H2O + L-selenocystathionine  (cytosol)
   Genes: Soil761|Soil761.peg.2351

898. MNXR113964_c
   (R)-citramalate + Succinyl-CoA <-> (3R)-Citramalyl-CoA + Succinate  (cytosol)
   Genes: Soil761|Soil761.peg.3113

899. MNXR106946_c
   ATP + Propionate <-> Propanoyl phosphate + ADP  (cytosol)
   Genes: Soil761|Soil761.peg.2071

900. MNXR94900_c
   3 Hydroxypropanoyl CoA + H2O -> H+ + Coenzyme A + 3-hydroxypropanoate  (cytosol)
   Genes: Soil761|Soil761.peg.1631

901. MNXR99876_c
   H+ + Nicotinamide adenine dinucleotide - reduced + Dihydroxyacetone phosphate -> Glycerol 3-phosphate + Nicotinamide adenine dinucleotide  (cytosol)
   Genes: Soil761|Soil761.peg.257

902. MNXR135864_c
   H2O + 2-hexadec-9-enoyl-sn-glycerol 3-phosphate <-> 2 H+ + Glycerol 3-phosphate + hexadecenoate  (cytosol)
   Genes: Soil761|Soil761.peg.1477 or Soil761|Soil761.peg.767

903. MNXR119581_c
   Glycerol 3-phosphate + an electron-transfer quinone -> Dihydroxyacetone phosphate + an electron-transfer quinol  (cytosol)
   Genes: Soil761|Soil761.peg.798

904. MNXR123236_c
   Ubiquinone + Glycerol 3-phosphate -> Ubiquinol + Dihydroxyacetone phosphate  (cytosol)
   Genes: Soil761|Soil761.peg.798

905. MNXR99890_c
   O2 + Glycerol 3-phosphate -> Hydrogen peroxide + Dihydroxyacetone phosphate  (cytosol)
   Genes: Soil761|Soil761.peg.3069

906. MNXR138998_c
   ATP + 2 D-Fructose <-> ADP + 2 β-D-fructofuranose 6-phosphate  (cytosol)
   Genes: Soil761|Soil761.peg.1212 or Soil761|Soil761.peg.4104 or Soil761|Soil761.peg.3079 or Soil761|Soil761.peg.3504 or Soil761|Soil761.peg.521 or Soil761|Soil761.peg.511 or Soil761|Soil761.peg.3641

907. MNXR102536_c
   alpha-D-glucose 6-phosphate <-> 2 β-D-fructofuranose 6-phosphate  (cytosol)
   Genes: Soil761|Soil761.peg.647 or Soil761|Soil761.peg.646

908. MNXR99910_c
   Beta D glucose 6 phosphate C6H11O9P <-> 2 β-D-fructofuranose 6-phosphate  (cytosol)
   Genes: Soil761|Soil761.peg.647 or Soil761|Soil761.peg.646

909. MNXR104285_c
   D-Sorbitol 6-phosphate + Nicotinamide adenine dinucleotide <-> H+ + Nicotinamide adenine dinucleotide - reduced + 2 β-D-fructofuranose 6-phosphate  (cytosol)
   Genes: Soil761|Soil761.peg.3552

910. MNXR107105_c
   D-Xylulose 5-phosphate + ribose 5 phosphate -> Sedoheptulose 7-phosphate + Glyceraldehyde 3-phosphate  (cytosol)
   Genes: Soil761|Soil761.peg.648

911. MNXR104084_c
   Alpha-D-Ribose 5-phosphate <-> D-Ribulose 5-phosphate  (cytosol)
   Genes: Soil761|Soil761.peg.3331 or Soil761|Soil761.peg.3881 or Soil761|Soil761.peg.994

912. MNXR106809_c
   D-Ribulose 5-phosphate -> ribose 5 phosphate  (cytosol)
   Genes: Soil761|Soil761.peg.994

913. MNXR106804_c
   D-Ribose + ATP <-> H+ + ADP + ribose 5 phosphate  (cytosol)
   Genes: Soil761|Soil761.peg.2441 or Soil761|Soil761.peg.4067 or Soil761|Soil761.peg.3673 or Soil761|Soil761.peg.3515 or Soil761|Soil761.peg.2442 or Soil761|Soil761.peg.2482

914. MNXR106802_c
   ATP + ribose 5 phosphate <-> H+ + AMP + 5-Phospho-alpha-D-ribose 1-diphosphate  (cytosol)
   Genes: Soil761|Soil761.peg.2668

915. MNXR96132_c
   ATP + 5-Phospho-alpha-D-ribose 1-diphosphate -> Diphosphate + 1-(5-Phosphoribosyl)-ATP  (cytosol)
   Genes: Soil761|Soil761.peg.2767

916. MNXR103155_c
   1-(5-Phosphoribosyl)-ATP + H2O -> H+ + Diphosphate + 1-(5-Phosphoribosyl)-AMP  (cytosol)
   Genes: Soil761|Soil761.peg.2766

917. MNXR103154_c
   1-(5-Phosphoribosyl)-AMP + H2O -> 1-(5-Phosphoribosyl)-5-[(5-phosphoribosylamino)methylideneamino]imidazole-4-carboxamide  (cytosol)
   Genes: Soil761|Soil761.peg.2770

918. MNXR103169_c
   1-(5-Phosphoribosyl)-5-[(5-phosphoribosylamino)methylideneamino]imidazole-4-carboxamide -> 5-[(5-phospho-1-deoxyribulos-1-ylamino)methylideneamino]-1-(5-phosphoribosyl)imidazole-4-carboxamide  (cytosol)
   Genes: Soil761|Soil761.peg.4441

919. MNXR100811_c
   5-[(5-phospho-1-deoxyribulos-1-ylamino)methylideneamino]-1-(5-phosphoribosyl)imidazole-4-carboxamide + L-Glutamine -> H+ + D-erythro-1-(Imidazol-4-yl)glycerol 3-phosphate + 5-Amino-1-(5-Phospho-D-ribosyl)imidazole-4-carboxamide + L-Glutamate  (cytosol)
   Genes: Soil761|Soil761.peg.2768

920. MNXR100813_c
   D-erythro-1-(Imidazol-4-yl)glycerol 3-phosphate -> 3-(Imidazol-4-yl)-2-oxopropyl phosphate + H2O  (cytosol)
   Genes: Soil761|Soil761.peg.4444

921. MNXR138986_c
   2 H2O + Nicotinamide adenine dinucleotide phosphate + (S)-1-pyrroline-5-carboxylate <-> H+ + Nicotinamide adenine dinucleotide phosphate - reduced + 2 L-Glutamate  (cytosol)
   Genes: Soil761|Soil761.peg.1433 or Soil761|Soil761.peg.1361 or Soil761|Soil761.peg.3562 or Soil761|Soil761.peg.3559 or Soil761|Soil761.peg.1365 or Soil761|Soil761.peg.4640 or Soil761|Soil761.peg.2656 or Soil761|Soil761.peg.2857 or Soil761|Soil761.peg.1419

922. MNXR96990_c
   2-Oxoglutarate + L-Cysteine <-> 3-mercaptopyruvate + 2 L-Glutamate  (cytosol)
   Genes: Soil761|Soil761.peg.3744 or Soil761|Soil761.peg.3272

923. MNXR138585_c
   3-mercaptopyruvate + 2 Reduced thioredoxin -> 2 Oxidized thioredoxin + Pyruvate + hydrogen sulfide  (cytosol)
   Genes: Soil761|Soil761.peg.382

924. MNXR106431_c
   H+ + Pyruvate + O2 + Phosphate -> CO2 + Hydrogen peroxide + Acetyl phosphate  (cytosol)
   Genes: Soil761|Soil761.peg.2209 or Soil761|Soil761.peg.1554 or Soil761|Soil761.peg.3944

925. MNXR101037_c
   H+ + Nicotinamide adenine dinucleotide - reduced + Pyruvate -> D-Lactate + Nicotinamide adenine dinucleotide  (cytosol)
   Genes: Soil761|Soil761.peg.282

926. MNXR111941_c
   Putrescine + Pyruvate <-> L-Alanine + 4-Aminobutanal  (cytosol)
   Genes: Soil761|Soil761.peg.203

927. MNXR106335_c
   CO2 + ALCTT <-> 2 Pyruvate  (cytosol)
   Genes: Soil761|Soil761.peg.285 or Soil761|Soil761.peg.284

928. MNXR95844_c
   2 Ammonium + Chorismate <-> H2O + Pyruvate + 2 3 Hydroxyanthranilate  (cytosol)
   Genes: Soil761|Soil761.peg.2774 or Soil761|Soil761.peg.2771 or Soil761|Soil761.peg.1720

929. MNXR107441_c
   Pyruvate + 2 a nucleoside triphosphate <-> Phosphoenolpyruvate + 2 a nucleoside diphosphate  (cytosol)
   Genes: Soil761|Soil761.peg.2780

930. MNXR103226_c
   Shikimate 5-phosphate + Phosphoenolpyruvate <-> 5-O-(1-Carboxyvinyl)-3-phosphoshikimate + Phosphate  (cytosol)
   Genes: Soil761|Soil761.peg.398 or Soil761|Soil761.peg.4221

931. MNXR96709_c
   5-O-(1-Carboxyvinyl)-3-phosphoshikimate -> Chorismate + Phosphate  (cytosol)
   Genes: Soil761|Soil761.peg.822

932. MNXR95843_c
   Chorismate + L-Glutamine -> H+ + Anthranilate + Pyruvate + L-Glutamate  (cytosol)
   Genes: Soil761|Soil761.peg.1720 or Soil761|Soil761.peg.197 or Soil761|Soil761.peg.2771

933. MNXR114011_c
   2,4-Diketo-3-deoxy-L-fuconate + H2O <-> L-Lactate + Pyruvate  (cytosol)
   Genes: Soil761|Soil761.peg.4044 or Soil761|Soil761.peg.1670

934. MNXR101275_c
   L-Lactate + Menaquinone 8 -> Menaquinol 8 + Pyruvate  (cytosol)
   Genes: Soil761|Soil761.peg.1972 or Soil761|Soil761.peg.2186

935. MNXR116007_c
   L-Lactate + an electron-transfer quinone -> Pyruvate + an electron-transfer quinol  (cytosol)
   Genes: Soil761|Soil761.peg.1972 or Soil761|Soil761.peg.2186

936. MNXR109292_c
   2-Oxoglutarate + erythro-4-hydroxy-L-glutamate <-> 2 L-Glutamate + (4R)-4-hydroxy-2-oxoglutarate  (cytosol)
   Genes: Soil761|Soil761.peg.3744 or Soil761|Soil761.peg.3272

937. R12214_c
   2-Oxoglutarate + cadaverine <-> 5-aminopentanal + 2 L-Glutamate  (cytosol)
   Genes: Soil761|Soil761.peg.4660

938. MNXR96708_c
   Chorismate -> Prephenate  (cytosol)
   Genes: Soil761|Soil761.peg.474

939. MNXR103121_c
   Prephenate + Nicotinamide adenine dinucleotide -> Nicotinamide adenine dinucleotide - reduced + CO2 + 3-(4-Hydroxyphenyl)pyruvate  (cytosol)
   Genes: Soil761|Soil761.peg.4221 or Soil761|Soil761.peg.474

940. MNXR138717_c
   H+ + Prephenate -> CO2 + H2O + Phenylpyruvate  (cytosol)
   Genes: Soil761|Soil761.peg.1357 or Soil761|Soil761.peg.3450 or Soil761|Soil761.peg.474

941. MNXR100784_c
   Chorismate <-> Isochorismate  (cytosol)
   Genes: Soil761|Soil761.peg.2285

942. MNXR104269_c
   Isochorismate -> Pyruvate + SALC  (cytosol)
   Genes: Soil761|Soil761.peg.672

943. MNXR106704_c
   2 H+ + Nicotinamide adenine dinucleotide - reduced + SALC + O2 -> CO2 + Catechol + H2O + Nicotinamide adenine dinucleotide  (cytosol)
   Genes: Soil761|Soil761.peg.4623

944. MNXR96456_c
   Catechol + O2 -> H+ + 2-Hydroxymuconate semialdehyde  (cytosol)
   Genes: Soil761|Soil761.peg.1362

945. MNXR125782_c
   2-Hydroxymuconate semialdehyde + H2O -> 2 H+ + 2-Oxopent-4-enoate + Formate  (cytosol)
   Genes: Soil761|Soil761.peg.3159

946. MNXR126136_c
   H2O + 2-Oxopent-4-enoate -> 4-Hydroxy-2-oxopentanoate  (cytosol)
   Genes: Soil761|Soil761.peg.1363 or Soil761|Soil761.peg.2928

947. MNXR100679_c
   4-Hydroxy-2-oxopentanoate -> Pyruvate + Acetaldehyde  (cytosol)

948. MNXR106707_c
   H+ + Nicotinamide adenine dinucleotide - reduced + 2 3 Hydroxyanthranilate + O2 <-> CO2 + 2 Ammonium + Catechol + Nicotinamide adenine dinucleotide  (cytosol)
   Genes: Soil761|Soil761.peg.3133

949. MNXR102311_c
   Ammonium + Chorismate -> 4-amino-4-deoxychorismate + H2O  (cytosol)
   Genes: Soil761|Soil761.peg.1381

950. MNXR103371_c
   H+ + ADP + Phosphoenolpyruvate -> Pyruvate + ATP  (cytosol)
   Genes: Soil761|Soil761.peg.2780

951. MNXR106653_c
   ITP + Oxaloacetate <-> CO2 + IDP + Phosphoenolpyruvate  (cytosol)
   Genes: Soil761|Soil761.peg.3991

952. MNXR95453_c
   AMP + ITP <-> IDP + ADP  (cytosol)
   Genes: Soil761|Soil761.peg.3787

953. MNXR101941_c
   ATP + IDP -> ITP + ADP  (cytosol)
   Genes: Soil761|Soil761.peg.977

954. MNXR100885_c
   Cytidine + ITP -> H+ + CMP + IDP  (cytosol)
   Genes: Soil761|Soil761.peg.1283

955. MNXR108041_c
   ITP + D-Tagatose 6-phosphate <-> D-Tagatose 1,6-biphosphate + IDP  (cytosol)
   Genes: Soil761|Soil761.peg.3738 or Soil761|Soil761.peg.413 or Soil761|Soil761.peg.4511

956. MNXR108039_c
   CTP + D-Tagatose 6-phosphate <-> D-Tagatose 1,6-biphosphate + CDP  (cytosol)
   Genes: Soil761|Soil761.peg.3738 or Soil761|Soil761.peg.413 or Soil761|Soil761.peg.4511

957. MNXR108040_c
   UTP + D-Tagatose 6-phosphate <-> D-Tagatose 1,6-biphosphate + 2 UDP  (cytosol)
   Genes: Soil761|Soil761.peg.3738 or Soil761|Soil761.peg.413 or Soil761|Soil761.peg.4511

958. MNXR104065_c
   CDP + Glutaredoxin (reduced) -> H2O + DCDP + Glutaredoxin (oxidized)  (cytosol)
   Genes: Soil761|Soil761.peg.935 and Soil761|Soil761.peg.936

959. MNXR100431_c
   2 Reduced glutathione + Glutaredoxin (oxidized) -> Oxidized glutathione + Glutaredoxin (reduced)  (cytosol)

960. MNXR100098_c
   H+ + Oxidized glutathione + Nicotinamide adenine dinucleotide phosphate - reduced -> Nicotinamide adenine dinucleotide phosphate + 2 Reduced glutathione  (cytosol)
   Genes: Soil761|Soil761.peg.2689 or Soil761|Soil761.peg.4296

961. MNXR99239_c
   Formaldehyde + Reduced glutathione <-> Hydroxymethylglutathione  (cytosol)
   Genes: none (spontaneous)

962. MNXR99237_c
   Hydroxymethylglutathione + Nicotinamide adenine dinucleotide <-> H+ + Nicotinamide adenine dinucleotide - reduced + S-Formylglutathione  (cytosol)
   Genes: Soil761|Soil761.peg.204 or Soil761|Soil761.peg.2904